Cardiolipin Biosynthesis CL(i-14:0/i-14:0/17:0/18:0) (SMP0392443)

Organism: Homo sapiens
Category: Metabolite Pathway / Metabolic

Summary:
Cardiolipin (CL) is an important component of the inner mitochondrial membrane where it constitutes about 20% of the total lipid composition. It is essential for the optimal function of numerous enzymes that are involved in mitochondrial energy metabolism (Wikipedia). Cardiolipin biosynthesis occurs mainly in the mitochondria, but there also exists an alternative synthesis route for CDP-diacylglycerol that takes place in the endoplasmic reticulum. This second route may supplement this pathway. All membrane-localized enzymes are coloured dark green in the image. First, dihydroxyacetone phosphate (or glycerone phosphate) from glycolysis is used by the cytosolic enzyme glycerol-3-phosphate dehydrogenase [NAD(+)] to synthesize sn-glycerol 3-phosphate. Second, the mitochondrial outer membrane enzyme glycerol-3-phosphate acyltransferase esterifies an acyl-group to the sn-1 position of sn-glycerol 3-phosphate to form 1-acyl-sn-glycerol 3-phosphate (lysophosphatidic acid or LPA). Third, the enzyme 1-acyl-sn-glycerol-3-phosphate acyltransferase converts LPA into phosphatidic acid (PA or 1,2-diacyl-sn-glycerol 3-phosphate) by esterifying an acyl-group to the sn-2 position of the glycerol backbone. PA is then transferred to the inner mitochondrial membrane to continue cardiolipin synthesis. Fourth, magnesium-dependent phosphatidate cytidylyltransferase catalyzes the conversion of PA into CDP-diacylglycerol. Fifth, CDP-diacylglycerol--glycerol-3-phosphate 3-phosphatidyltransferase synthesizes phosphatidylglycerophosphate (PGP). Sixth, phosphatidylglycerophosphatase and protein-tyrosine phosphatase dephosphorylates PGP to form phosphatidylglycerol (PG). Last, cardiolipin synthase catalyzes the synthesis of cardiolipin by transferring a phosphatidyl group from a second CDP-diacylglycerol to PG. It requires a divalent metal cation cofactor.

Proteins:
Glycerol-3-phosphate dehydrogenase [NAD(+)], cytoplasmic (GPD1, P21695); 1-Acyl-sn-glycerol-3-phosphate acyltransferase epsilon (AGPAT5, Q9NUQ2); Phosphatidate cytidylyltransferase 2 (CDS2, O95674); CDP-diacylglycerol--glycerol-3-phosphate 3-phosphatidyltransferase, mitochondrial (PGS1, Q32NB8); Phosphatidylglycerophosphatase and protein-tyrosine phosphatase 1 (PTPMT1, Q8WUK0); Cardiolipin synthase (CRLS1, Q9UJA2); Glycerol-3-phosphate acyltransferase

Genes in the diagram:
GPAM

Metabolites:
CDP-DG(i-14:0/i-14:0); Coenzyme A; Cytidine monophosphate; Cytidine triphosphate; Dihydroxyacetone phosphate; Glycerol 3-phosphate; Hydrogen Ion; Isotetradecanoyl-CoA; LysoPA(i-14:0/0:0); NAD; NADH; PA(i-14:0/i-14:0); PG(16:0/16:0); PGP(i-14:0/i-14:0); Phosphate; Pyrophosphate; Water

Reactions among these elements:
1. Dihydroxyacetone phosphate + NADH => Glycerol 3-phosphate + NAD; enzyme: Glycerol-3-phosphate dehydrogenase [NAD(+)], cytoplasmic (GPD1)
2. Isotetradecanoyl-CoA + Glycerol 3-phosphate => Coenzyme A + LysoPA(i-14:0/0:0); enzyme: Glycerol-3-phosphate acyltransferase (GPAM)
3. LysoPA(i-14:0/0:0) + Isotetradecanoyl-CoA => PA(i-14:0/i-14:0) + Coenzyme A; enzyme: 1-Acyl-sn-glycerol-3-phosphate acyltransferase epsilon (AGPAT5)
4. Cytidine triphosphate + PA(i-14:0/i-14:0) => Pyrophosphate + CDP-DG(i-14:0/i-14:0); enzyme: Phosphatidate cytidylyltransferase 2 (CDS2)
5. CDP-DG(i-14:0/i-14:0) + Glycerol 3-phosphate => PGP(i-14:0/i-14:0) + Cytidine monophosphate; enzyme: CDP-diacylglycerol--glycerol-3-phosphate 3-phosphatidyltransferase, mitochondrial (PGS1)

References:
PMID 16678169, PMID 21173190, PMID 22409430, PMID 16460752, PMID 24549054, PMID 7772607, PMID 14702039, PMID 17974005